GCA_013009555.1 (dienerlab/2026_strain_course): menaquinol-11 biosynthesis
Organism: an organism or community that the file does not name
3 reactions and 1 gene.

1. rxn04674, EC 2.1.1.163
   S-Adenosyl-L-methionine + Demethylphylloquinone => H+ + S-Adenosyl-homocysteine + Vitamin K1  (cytosol)
   Genes: CP046176_1_1324

2. S-adenosylmethione:2-demthylmenaquinole methyltransferase (menaquinone 8), EC 2.1.1.163
   S-Adenosyl-L-methionine + 2-Demethylmenaquinol 8 => H+ + S-Adenosyl-homocysteine + Menaquinol 8  (cytosol)
   Genes: CP046176_1_1324

3. RXN-9220, EC 2.1.1.163
   S-Adenosyl-L-methionine + 2-[(2E,6E,10E,14E,18E)-3,7,11,15,19,23-hexamethyltetracosa-2,6,10,14,18,22-hexaen-1-yl]naphthalene-1,4-diol => H+ + S-Adenosyl-homocysteine + Menaquinol6  (cytosol)
   Genes: CP046176_1_1324